Lysine biosynthesis in Selenomonas sputigena ATCC 35185
Subsystem of EMBL GEMs Selenomonas sputigena ATCC 35185, a genome-scale metabolic model of Selenomonas sputigena ATCC 35185. It holds 3 reactions and 2 genes.
The model file names no subsystems; reactions are grouped by the subsystem or pathway that their identifiers have in BiGG, VMH, KEGG or MetaCyc, so a group may be only a fragment of its pathway.

1. L-2,3,4,5-tetrahydrodipicolinate N2-acetyltransferase, EC 2.3.1.89
   Acetyl-CoA + H2O + 2,3,4,5-Tetrahydrodipicolinate => CoA + N-Acetyl-L-2-amino-6-oxopimelate  (cytosol)
   Genes: WP_006193476.1

2. E N-acetyl-L,L-diaminopimelate aminotransferase, EC 2.6.1.-
   L-Glutamate + N-Acetyl-L-2-amino-6-oxopimelate <=> 2-Oxoglutarate + N6-Acetyl-LL-2,6-diaminoheptanedioate  (cytosol)
   Genes: WP_006190807.1

3. N-acetyl-L,L-diaminopimelate deacetylase, EC 3.5.1.47
   H2O + N6-Acetyl-LL-2,6-diaminoheptanedioate <=> LL-2,6-Diaminoheptanedioate + Acetate  (cytosol)

Genes: WP_006190807.1, WP_006193476.1